Path2Models BMID000000142243: Thiamine metabolism
Organism: Desulfitobacterium dichloroeliminans (strain LMG P-21439 / DCA1)
5 reactions and 3 genes.
The model assigns no subsystems; reactions are grouped by the KEGG pathway of their KEGG reaction, so a group may be only a fragment of its pathway. Arrows are two-way because the pipeline did not curate directions.

- Thiamin triphosphate + ADP <-> ATP + Thiamine diphosphate in the intracellular. ATP:thiamine-diphosphate phosphotransferase (EC 2.7.4.15, 2.7.6.2), encoded by Desdi_2727. KEGG R00616.
- H(+) + AMP + Thiamine diphosphate <-> ATP + Thiamine in the intracellular. ATP:thiamine diphosphotransferase (EC 2.7.6.2), encoded by Desdi_2727. KEGG R00619.
- Thiamin triphosphate + H2O <-> H(+) + Thiamine diphosphate + phosphate in the intracellular. Thiamin-triphosphate phosphohydrolase (EC 3.6.1.28), encoded by Desdi_2727. KEGG R00618.
- L-cysteine zwitterion + [Enzyme]-cysteine <-> L-alanine zwitterion + [Enzyme]-S-sulfanylcysteine in the intracellular. L-cysteine:[ThiI] sulfurtransferase (EC 2.8.1.7), encoded by Desdi_2492. KEGG R07460.
- H(+) + pyruvate + D-glyceraldehyde 3-phosphate <-> CO(2) + 1-deoxy-D-xylulose 5-phosphate(2-) in the intracellular. 1-Deoxy-D-xylulose-5-phosphate pyruvate-lyase (carboxylating) (EC 2.2.1.7), encoded by Desdi_2416. KEGG R05636.